# RNA degradation - Dehalococcoides mccartyi CG1
KEGG pathway dmx03018
Organism: Dehalococcoides mccartyi CG1 (Prokaryotes > Bacteria > Chloroflexota > Dehalococcoides)
The steps and any description are KEGG's general ones. This genome's genes are matched to them by orthology.
Class: Genetic Information Processing > Folding, sorting and degradation

The correct processing, quality control and turnover of cellular RNA molecules are critical to many aspects in the expression of genetic information. In eukaryotes, two major pathways of mRNA decay exist and both pathways are initiated by poly(A) shortening of the mRNA. In the 5' to 3' pathway, this is followed by decapping which then permits the 5' to 3' exonucleolytic degradation of transcripts. In the 3' to 5' pathway, the exosome, a large multisubunit complex, plays a key role. The exosome exists in archaeal cells, too. In bacteria, endoribonuclease E, a key enzyme involved in RNA decay and processing, organizes a protein complex called degradosome. RNase E or R interacts with the phosphate-dependent exoribonuclease polynucleotide phosphorylase, DEAD-box helicases, and additional factors in the RNA-degrading complex.

[Genes]
* eno (X792_02890): enolase [K01689; EC 4.2.1.11]
* X792_04420: polynucleotide phosphorylase [K00962; EC 2.7.7.8]
* X792_01320: DEAD/DEAH box helicase [K11927; EC 5.6.2.7]
* X792_06600: transcription termination factor Rho [K03628]
* X792_08050: ribonuclease [K18682; EC 3.1.-.-]
* X792_02110: ribonuclease J [K12574; EC 3.1.-.-]
* dnaK (X792_06560): molecular chaperone DnaK [K04043]
* groEL (X792_06705): molecular chaperone GroEL [K04077; EC 5.6.1.7]
* X792_01610: metal-dependent phosphohydrolase [K00970; EC 2.7.7.19]
